# Cardiolipin Biosynthesis CL(18:1(9Z)/20:3(11Z,14Z,17Z)/20:3(11Z,14Z,17Z)/16:0) (SMP0215452)

Organism: Homo sapiens
Category: Metabolite Pathway / Metabolic

## Summary
Cardiolipin (CL) is an important component of the inner mitochondrial membrane where it constitutes about 20% of the total lipid composition. It is essential for the optimal function of numerous enzymes that are involved in mitochondrial energy metabolism (Wikipedia). Cardiolipin biosynthesis occurs mainly in the mitochondria, but there also exists an alternative synthesis route for CDP-diacylglycerol that takes place in the endoplasmic reticulum. This second route may supplement this pathway. All membrane-localized enzymes are coloured dark green in the image. First, dihydroxyacetone phosphate (or glycerone phosphate) from glycolysis is used by the cytosolic enzyme glycerol-3-phosphate dehydrogenase [NAD(+)] to synthesize sn-glycerol 3-phosphate. Second, the mitochondrial outer membrane enzyme glycerol-3-phosphate acyltransferase esterifies an acyl-group to the sn-1 position of sn-glycerol 3-phosphate to form 1-acyl-sn-glycerol 3-phosphate (lysophosphatidic acid or LPA). Third, the enzyme 1-acyl-sn-glycerol-3-phosphate acyltransferase converts LPA into phosphatidic acid (PA or 1,2-diacyl-sn-glycerol 3-phosphate) by esterifying an acyl-group to the sn-2 position of the glycerol backbone. PA is then transferred to the inner mitochondrial membrane to continue cardiolipin synthesis. Fourth, magnesium-dependent phosphatidate cytidylyltransferase catalyzes the conversion of PA into CDP-diacylglycerol. Fifth, CDP-diacylglycerol--glycerol-3-phosphate 3-phosphatidyltransferase synthesizes phosphatidylglycerophosphate (PGP). Sixth, phosphatidylglycerophosphatase and protein-tyrosine phosphatase dephosphorylates PGP to form phosphatidylglycerol (PG). Last, cardiolipin synthase catalyzes the synthesis of cardiolipin by transferring a phosphatidyl group from a second CDP-diacylglycerol to PG. It requires a divalent metal cation cofactor.

## Reactions among these elements
1. Dihydroxyacetone phosphate + NADH => Glycerol 3-phosphate + NAD; catalysed by Glycerol-3-phosphate dehydrogenase [NAD(+)], cytoplasmic (GPD1)
2. Oleoyl-CoA + Glycerol 3-phosphate => Coenzyme A + LysoPA(18:1(9Z)/0:0); catalysed by Glycerol-3-phosphate acyltransferase (GPAM), glycerol-3-phosphate acyltransferase

## Proteins
Glycerol-3-phosphate dehydrogenase [NAD(+)], cytoplasmic (GPD1, P21695); 1-Acyl-sn-glycerol-3-phosphate acyltransferase epsilon (AGPAT5, Q9NUQ2); Phosphatidate cytidylyltransferase 2 (CDS2, O95674); CDP-diacylglycerol--glycerol-3-phosphate 3-phosphatidyltransferase, mitochondrial (PGS1, Q32NB8); Phosphatidylglycerophosphatase and protein-tyrosine phosphatase 1 (PTPMT1, Q8WUK0); Cardiolipin synthase (CRLS1, Q9UJA2); Glycerol-3-phosphate acyltransferase

## Genes in the diagram
GPAM

## Metabolites
Coenzyme A; Cytidine monophosphate; Cytidine triphosphate; Dihydroxyacetone phosphate; Eicosatrienoyl-CoA; Glycerol 3-phosphate; Hydrogen Ion; LysoPA(18:1(9Z)/0:0); NAD; NADH; Oleoyl-CoA; PG(16:0/16:0); Phosphate; Pyrophosphate; Water

## References
PMID 16678169, PMID 21173190, PMID 22409430, PMID 18238778, PMID 16460752, PMID 24549054, PMID 7772607, PMID 14702039, PMID 17974005